# Cobalamin transport and metabolism - Pseudomonas sp. ML2-2023-3
KEGG pathway psml04980
Organism: Pseudomonas sp. ML2-2023-3 (Prokaryotes > Bacteria > other Gammaproteobacteria > Pseudomonas)
Projected from a reference pathway through KEGG orthologs, so not all of it need apply to this organism.
Only part of this genome's gene assignments is listed here.
Class: Organismal Systems > Digestive system

## Genes
  metH (V6P94_14285): 5-methyltetrahydrofolate--homocysteine methyltransferase [K00548; EC 2.1.1.13]
